THF recycling in Arabidopsis thaliana
Subsystem of Arnold2014_WT_cold_Loopless_Rmax (HAHerrmann/FluxSamplingCol0Fum2), a genome-scale metabolic model of Arabidopsis thaliana. It holds 3 reactions and 4 genes.

reaction | equation | compartment | EC | gene rule | PMID
For dehydrogenase | CO2, carbon dioxide + NADH <=> Formate + NAD+ | chloroplast | 1.2.1.2 | FDH | -
For-THF ligase | 5,6,7,8-Tetrahydrofolate + Formate + ATP + H+, proton => Orthophosphate + 10-Formyltetrahydrofolate + ADP | chloroplast | 6.3.4.3 | THFS | -
Dihydrofolate reductase | NADPH + Dihydrofolate => 5,6,7,8-Tetrahydrofolate + NADP+ | cytosol | 1.5.1.3 | AT2G21550 or THY-1 | -

Genes: FDH, THFS, AT2G21550, THY-1